367737.6 (emmamglass/PATHGENN): Cysteine and methionine metabolism
Organism: Aliarcobacter butzleri RM4018
25 reactions and 21 genes.
The model file names no subsystems; reactions are grouped by the subsystem or pathway that their identifiers have in BiGG, VMH, KEGG or MetaCyc, so a group may be only a fragment of its pathway.
Gene identifiers with a prefix, such as taa:NMY3_00464, appear to be sequence matches in KEGG and can belong to other species.

reaction | equation | compartment | EC | gene rule | PMID
rxn02229_c: 3-Mercaptopyruvate:cyanide sulfurtransferase | Mercaptopyruvate + Sulfite <=> Pyruvate + H2S2O3 | cytosol | 2.8.1.2 | taa:NMY3_00464 | -
rxn01735_c: L-Cystine L-Cysteine-Lyase (Deaminating) | L-Cystine + H2O <=> Thiocysteine + NH3 + Pyruvate | cytosol | 4.4.1.1, 4.4.1.8 | abu:Abu_0316 or abu:Abu_1723 | -
rxn27109_c: Serine Acetyltransferase | Acetyl-CoA + L-Serine <=> CoA + O-Acetyl-L-serine | cytosol | 2.3.1.30 | mfo:Metfor_2462 or abu:Abu_0963 | -
rxn32343_c: Cysteine Synthase | H2S + O-Acetyl-L-serine => Acetate + L-Cysteine | cytosol | 2.5.1.47, 2.5.1.65 | abu:Abu_2171 | -
rxn33352_c: L-Cysteine Hydrogen-Sulfide-Lyase (Deaminating; Pyruvate-Forming) | L-Cysteine + H2O => H2S + NH3 + Pyruvate + H+ | cytosol | 4.1.99.1, 4.4.1.1, 4.4.1.28 | abu:Abu_0316 or abu:Abu_1723 | -
rxn35281_c: O-Acetyl-L-Homoserine:Hydrogen Sulfide S-(3-Amino-3-Carboxypropyl)Transferase | H2S + O-Acetyl-L-homoserine => Acetate + Homocysteine | cytosol | 2.5.1.49, 4.2.99.10 | abu:Abu_2169 | -
rxn35345_c: 5-Methyltetrahydrofolate:L-homocysteine S-methyltransferase | 5-Methyltetrahydrofolate + Homocysteine <=> L-Methionine + Tetrahydrofolate | cytosol | 2.1.1.13 | abu:Abu_0117 or daa:AKL17_2636 | -
rxn28979_c: Methionine Adenosyltransferase | H2O + ATP + L-Methionine => Phosphate + PPi + S-Adenosyl-L-methionine + H+ | cytosol | 2.5.1.6 | abu:Abu_0445 | -
rxn35283_c: DNA (cytosine-5-)-methyltransferase | DNA cytosine + S-Adenosyl-L-methionine <=> DNA 5-methylcytosine + S-Adenosyl-homocysteine + H+ | cytosol | 2.1.1.37 | paco:AACT_1065 or ank:AnaeK_3948 or abu:Abu_1481 | -
rxn00143_c: S-Adenosyl-L-homocysteine homocysteinylribohydrolase | H2O + S-Adenosyl-homocysteine <=> S-Ribosylhomocysteine + Adenine | cytosol | 3.2.2.9 | abu:Abu_1585 | -
rxn30734_c: 5'-methylthioadenosine nucleosidase | H2O + 5-Methylthioadenosine <=> 5-Methylthio-D-ribose + Adenine | cytosol | 3.2.2.16, 3.2.2.9 | abu:Abu_1585 | -
rxn14169_c: S-(5-deoxy-D-ribos-5-yl)-L-homocysteine homocysteine-lyase[(4S)-4,5-dihydroxypentan-2,3-dione-forming] | S-Ribosylhomocysteine => N-(3-Oxododecanoyl)homoserine lactone + Homocysteine | cytosol | 4.4.1.21 | abu:Abu_0111 | -
rxn35284_c: 5-Methyltetrahydropteroyltriglutamate---Homocysteine S-Methyltransferase | Homocysteine + 5-Methyltetrahydropteroyltri-L-glutamate => L-Methionine + Tetrahydropteroyltri-L-glutamate | cytosol | 2.1.1.14 | abu:Abu_2028 | -
rxn33298_c: O-Acetyl-L-Homoserine Succinate-Lyase (Adding Cysteine) | O-Acetyl-L-homoserine + L-Cysteine => Acetate + H+ + Cystathionine | cytosol | 2.5.1.48 | abu:Abu_1724 | -
rxn28045_c: O-Succinylhomoserine (Thiol)-Lyase | L-Cysteine + O-Succinyl-L-homoserine => Succinate + H+ + (2R)-2-azaniumyl-4-{[(2R)-2-azaniumyl-2-carboxylatoethyl]sulfanyl}butanoate | cytosol | 2.5.1.48, 4.2.99.9 | abu:Abu_1724 | -
rxn30634_c: Beta-cystathionase | (2R)-2-azaniumyl-4-{[(2R)-2-azaniumyl-2-carboxylatoethyl]sulfanyl}butanoate + H2O => Homocysteine + NH3 + Pyruvate | cytosol | 4.4.1.8 | abu:Abu_0316 or abu:Abu_1723 | -
rxn34671_c: CGT | L-Glutamate + Mercaptopyruvate <=> 2-Oxoglutarate + L-Cysteine | cytosol | 2.6.1.1, 2.6.1.3 | abu:Abu_0925 | -
rxn33740_c: L-Cysteate:2-oxoglutarate aminotransferase | L-Cysteate + 2-Oxoglutarate <=> L-Glutamate + 3-Sulfopyruvate | cytosol | 2.6.1.1 | abu:Abu_0925 | -
rxn33295_c: 3-Sulfino-L-Alanine:2-Oxoglutarate Aminotransferase | 3-Sulfinoalanine + 2-Oxoglutarate <=> 3-Sulfinopyruvate + L-Glutamate | cytosol | 2.6.1.1 | abu:Abu_0925 | -
rxn04934_c: (R)-2-hydroxyacid:NAD+ oxidoreductase | (2R)-3-Sulfolactate + NAD <=> 3-Sulfopyruvate + NADH + H+ | cytosol | 1.1.1.272, 1.1.1.337 | abu:Abu_1315 | -
rxn33981_c: Homoserine O-Succinyltransferase | L-Homoserine + Succinyl-CoA => CoA + O-Succinyl-L-homoserine | cytosol | 2.3.1.46 | abu:Abu_1376 | -
rxn27994_c: METBALT-RXN | O-Succinyl-L-homoserine + H2O => Succinate + NH3 + H+ + 2-Oxobutyrate | cytosol | 2.5.1.48, 4.3.1.- | abu:Abu_1724 | -
rxn01303_c: Acetyl-CoA:L-homoserine O-acetyltransferase | Acetyl-CoA + L-Homoserine => CoA + O-Acetyl-L-homoserine | cytosol | 2.3.1.31 | abu:Abu_1376 | -
rxn28988_c: Putrescine Aminopropyltransferase | Putrescine + S-Adenosylmethioninamine <=> 5-Methylthioadenosine + Spermidine + H+ | cytosol | 2.5.1.16 | abu:Abu_0142 | -
rxn34576_c: S-Adenosylmethioninamine:Spermidine 3-Aminopropyltransferase | Spermine + H+ + 5-Methylthioadenosine <=> Spermidine + S-Adenosylmethioninamine | cytosol | 2.5.1.16, 2.5.1.22 | abu:Abu_0142 | -